One subsystem of Path2Models BMID000000141314, a genome-scale metabolic model of Vibrio cholerae serotype O1 (strain M66-2): 38 reactions and 50 genes.
The model assigns no subsystems; reactions are grouped by the KEGG pathway of their KEGG reaction, so a group may be only a fragment of its pathway. Arrows are two-way because the pipeline did not curate directions.

1. ATP:L-aspartate 4-phosphotransferase, EC 2.7.2.4
   ATP + L-aspartate(1-) <=> 4-phosphonato-L-aspartic acid(2-) + ADP  (intracellular)
   Genes: VCM66_0376 or VCM66_0505 or VCM66_2287 or VCM66_2604 or VCM66_A0781 or MetaCyc_GJAW_3549_MONOMER or MetaCyc_GJAW_412_MONOMER or MetaCyc_GJAW_550_MONOMER or MetaCyc_GJAW_2368_MONOMER or MetaCyc_GJAW_2689_MONOMER

2. L-Aspartate-4-semialdehyde:NADP+ oxidoreductase (phosphorylating), EC 1.2.1.11
   H(+) + 4-phosphonato-L-aspartic acid(2-) + NADPH <=> L-aspartate 4-semialdehyde + NADP(+) + phosphate  (intracellular)
   Genes: VCM66_1960 or VCM66_2030 or MetaCyc_GJAW_2023_MONOMER or MetaCyc_GJAW_2095_MONOMER

3. L-Homoserine:NAD+ oxidoreductase, EC 1.1.1.3
   H(+) + NADH(2-) + L-aspartate 4-semialdehyde <=> L-homoserine zwitterion + NAD(+)  (intracellular)
   Genes: VCM66_2287 or VCM66_2604

4. L-homoserine:NADP+ oxidoreductase, EC 1.1.1.3
   H(+) + L-aspartate 4-semialdehyde + NADPH <=> L-homoserine zwitterion + NADP(+)  (intracellular)
   Genes: VCM66_2287 or VCM66_2604 or MetaCyc_GJAW_2689_MONOMER

5. Succinyl-CoA:L-homoserine O-succinyltransferase, EC 2.3.1.46
   CoA + O-succinyl-L-homoserinate(1-) <=> L-homoserine zwitterion + succinyl-CoA(5-)  (intracellular)
   Genes: VCM66_1551

6. Methylthioadenosine methylthioribohydrolase, EC 3.2.2.16, 3.2.2.9
   adenine + 5-S-methyl-5-thio-alpha-D-ribofuranose <=> 5'-S-methyl-5'-thioadenosine + H2O  (intracellular)
   Genes: VCM66_2302 or MetaCyc_GJAW_2383_MONOMER

7. S-methyl-5'-thioadenosine:phosphate S-methyl-5-thio-alpha-D-ribosyl-transferase, EC 2.4.2.28
   adenine + S-methyl-5-thio-alpha-D-ribose 1-phosphate(2-) <=> 5'-S-methyl-5'-thioadenosine + phosphate  (intracellular)
   Genes: MetaCyc_GJAW_2383_MONOMER

8. L-cystathionine L-homocysteine-lyase (deaminating; pyruvate-forming), EC 4.4.1.8
   H2O + L-cystathionine dizwitterion <=> homocysteine zwitterion + NH4(+) + pyruvate  (intracellular)
   Genes: VCM66_1611 or MetaCyc_GJAW_1675_MONOMER

9. 5-Methyltetrahydrofolate:L-homocysteine S-methyltransferase, EC 2.1.1.13, 2.1.1.14
   L-methionine zwitterion + (6S)-5,6,7,8-tetrahydrofolate <=> homocysteine zwitterion + 5-methyltetrahydrofolate(2-)  (intracellular)
   Genes: VCM66_0375 or VCM66_1644 or MetaCyc_GJAW_411_MONOMER

10. 5-Methyltetrahydropteroyltri-L-glutamate:L-homocysteine S-methyltransferase, EC 2.1.1.14
   homocysteine zwitterion + 5-methyltetrahydropteroyltri-L-glutamate(4-) <=> tetrahydropteroyltri-L-glutamate(4-) + L-methionine zwitterion  (intracellular)
   Genes: VCM66_1644 or VCM66_0375 or MetaCyc_GJAW_1707_MONOMER

11. R07396, EC 2.6.1.2, 2.6.1.42, 2.6.1.5, 2.6.1.57, 2.6.1.6, 2.6.1.73
   4-methylthio-2-oxobutanoate + L-glutamate <=> 2-oxoglutarate + L-methionine zwitterion  (intracellular)
   Genes: VCM66_1248

12. L-cysteate:2-oxoglutarate aminotransferase, EC 2.6.1.1
   2-oxoglutarate + L-cysteate(1-) <=> 3-sulfonatopyruvate(2-) + L-glutamate  (intracellular)
   Genes: VCM66_A0472 or MetaCyc_GJAW_1314_MONOMER or MetaCyc_GJAW_2623_MONOMER

13. 3-sulfino-L-alanine:2-oxoglutarate aminotransferase, EC 2.6.1.-, 2.6.1.1
   2-oxoglutarate + 3-sulfino-L-alanine <=> 3-sulfinyl-pyruvate + L-glutamate  (intracellular)
   Genes: VCM66_A0472

14. L-Cysteine:2-oxoglutarate aminotransferase, EC 2.6.1.1, 2.6.1.3
   2-oxoglutarate + L-cysteine zwitterion <=> 3-mercaptopyruvate + L-glutamate  (intracellular)
   Genes: VCM66_A0472

15. 3-Mercaptopyruvate:cyanide sulfurtransferase, EC 2.8.1.2
   pyruvate + trioxidosulfanidosulfate(1-) <=> 3-mercaptopyruvate + HSO(3)(-)  (intracellular)
   Genes: VCM66_A0578

16. L-cysteine:2-oxoglutarate aminotransferase, EC 2.6.1.1
   2-oxoglutarate + L-cysteine zwitterion <=> 3-mercaptopyruvate + glutamate(1-)  (intracellular)
   Genes: VCM66_A0472

17. O-acetyl-L-homoserine acetate-lyase (L-homocysteine forming), EC 2.5.1.49
   H(+) + thioredoxin + trioxidosulfanidosulfate(1-) + O-acetyl-L-homoserine zwitterion <=> homocysteine zwitterion + thioredoxin disulfide + acetate + HSO(3)(-)  (intracellular)
   Genes: VCM66_2603

18. O3-acetyl-L-serine:hydrogen-sulfide 2-amino-2-carboxyethyltransferase, EC 2.5.1.47, 2.5.1.49, 2.5.1.65, 4.2.99.8
   acetate + L-cysteine zwitterion <=> O-acetyl-L-serine zwitterion + hydrogen sulfide  (intracellular)
   Genes: VCM66_0495 or VCM66_0924 or VCM66_1016 or MetaCyc_GJAW_1078_MONOMER or MetaCyc_GJAW_540_MONOMER or MetaCyc_GJAW_985_MONOMER

19. acetyl-CoA:L-serine O-acetyltransferase, EC 2.3.1.30
   CoA + O-acetyl-L-serine zwitterion <=> acetyl-CoA(4-) + L-serine  (intracellular)
   Genes: VCM66_0876 or VCM66_0880 or VCM66_2569 or MetaCyc_GJAW_2654_MONOMER

20. L-Serine hydro-lyase, EC 4.3.1.17
   2-aminoacrylic acid + H2O <=> L-serine  (intracellular)
   Genes: VCM66_1255 or VCM66_A0624

21. L-serine hydro-lyase (adding homocysteine; L-cystathionine-forming), EC 4.2.1.22
   H2O + L-cystathionine dizwitterion <=> homocysteine zwitterion + L-serine  (intracellular)
   Genes: MetaCyc_GJAW_1078_MONOMER

22. S-(5-deoxy-D-ribos-5-yl)-L-homocysteine homocysteine-lyase [(4S)-4,5-dihydroxypentan-2,3-dione-forming], EC 4.4.1.21
   homocysteine zwitterion + (S)-4,5-dihydroxypentane-2,3-dione <=> S-(5-deoxy-D-ribos-5-yl)-L-homocysteine zwitterion  (intracellular)
   Genes: VCM66_0515 or MetaCyc_GJAW_568_MONOMER

23. S-Adenosyl-L-homocysteine homocysteinylribohydrolase, EC 3.2.2.9
   adenine + S-(5-deoxy-D-ribos-5-yl)-L-homocysteine zwitterion <=> S-adenosyl-L-homocysteine + H2O  (intracellular)
   Genes: VCM66_2302 or MetaCyc_GJAW_2383_MONOMER

24. S-Adenosyl-L-methionine:DNA (cytosine-5-)-methyltransferase, EC 2.1.1.37
   H(+) + a DNA 5-methylcytosine + S-adenosyl-L-homocysteine <=> DNA-Cytosines + S-adenosyl-L-methionine  (intracellular)
   Genes: VCM66_A0194 or MetaCyc_GJAW_1770_MONOMER

25. ATP:L-methionine S-adenosyltransferase, EC 2.5.1.6
   H2O + ATP + L-methionine zwitterion <=> diphosphate(3-) + S-adenosyl-L-methionine + phosphate  (intracellular)
   Genes: VCM66_0457 or MetaCyc_GJAW_501_MONOMER

26. S-Adenosyl-L-methionine:L-homocysteine S-methyltransferase, EC 2.1.1.-, 2.1.1.10
   H(+) + S-adenosyl-L-homocysteine + L-methionine zwitterion <=> homocysteine zwitterion + S-adenosyl-L-methionine  (intracellular)
   Genes: VCM66_0375 or VCM66_1644

27. O4-succinyl-L-homoserine:hydrogen sulfide S-(3-amino-3-carboxypropyl)transferase, EC 2.5.1.-, 2.5.1.48, 4.2.99.9
   O-succinyl-L-homoserinate(1-) + hydrogen sulfide <=> homocysteine zwitterion + succinate(2-)  (intracellular)
   Genes: VCM66_2603

28. Trimethylaminoacetate:L-homosysteine S-methyltransferase, EC 2.1.1.5
   homocysteine zwitterion + betaine <=> N,N-dimethylglycine zwitterion + L-methionine zwitterion  (intracellular)
   Genes: VCM66_0375 or VCM66_1644

29. L-Methionine:oxygen oxidoreductase (deaminating), EC 1.4.3.2
   H2O + dioxygen + L-methionine zwitterion <=> NH4(+) + hydrogen peroxide + 4-methylthio-2-oxobutanoate  (intracellular)
   Genes: VCM66_1248

30. L-Cystine L-Cysteine-lyase (deaminating), EC 4.4.1.1, 4.4.1.8
   H2O + L-cystine zwitterion <=> NH4(+) + pyruvate + 3-disulfanyl-L-alanine zwitterion  (intracellular)
   Genes: VCM66_1611

31. L-Cysteine hydrogen-sulfide-lyase (deaminating; pyruvate-forming), EC 4.1.99.1, 4.4.1.1, 4.4.1.8
   H2O + L-cysteine zwitterion <=> H(+) + NH4(+) + pyruvate + hydrogen sulfide  (intracellular)
   Genes: VCM66_1611

32. O-acetyl-L-homoserine:hydrogen sulfide S-(3-amino-3-carboxypropyl)transferase, EC 2.5.1.49, 4.2.99.10, 4.2.99.8
   O-acetyl-L-homoserine zwitterion + hydrogen sulfide <=> homocysteine zwitterion + acetate  (intracellular)
   Genes: VCM66_2603

33. O3-Acetyl-L-serine acetate-lyase (adding hydrogen sulfide), EC 2.5.1.47, 2.5.1.48
   H(+) + S-sulfo-L-cysteine + acetate <=> trioxidosulfanidosulfate(1-) + O-acetyl-L-serine zwitterion  (intracellular)
   Genes: VCM66_0495 or MetaCyc_GJAW_1078_MONOMER or MetaCyc_GJAW_540_MONOMER or MetaCyc_GJAW_985_MONOMER

34. O-Acetyl-L-homoserine succinate-lyase (adding cysteine), EC 2.5.1.48, 2.5.1.49, 4.2.99.9
   H(+) + acetate + L-cystathionine dizwitterion <=> L-cysteine zwitterion + O-acetyl-L-homoserine zwitterion  (intracellular)
   Genes: VCM66_2603

35. O-Succinyl-L-homoserine succinate-lyase (adding cysteine), EC 2.5.1.48, 4.2.99.9
   H(+) + succinate(2-) + L-cystathionine dizwitterion <=> L-cysteine zwitterion + O-succinyl-L-homoserinate(1-)  (intracellular)
   Genes: VCM66_2603 or MetaCyc_GJAW_2688_MONOMER

36. L-cystathionine cysteine-lyase (deaminating; 2-oxobutanoate-forming), EC 4.4.1.1
   H2O + L-cystathionine dizwitterion <=> NH4(+) + 2-oxobutanoate + L-cysteine zwitterion  (intracellular)
   Genes: MetaCyc_GJAW_2688_MONOMER

37. O-Succinyl-L-homoserine succinate-lyase (deaminating; 2-oxobutanoate-forming), EC 2.5.1.48, 4.2.99.9
   H(+) + H2O + O-succinyl-L-homoserinate(1-) <=> 2 H(+) + NH4(+) + 2-oxobutanoate + succinate(2-)  (intracellular)
   Genes: VCM66_2603 or MetaCyc_GJAW_2688_MONOMER

38. N-Formyl-L-methionine amidohydrolase, EC 3.5.1.31
   H2O + N-formyl-L-methioninate <=> formate + L-methionine zwitterion  (intracellular)
   Genes: MetaCyc_GJAW_2927_MONOMER or MetaCyc_GJAW_46_MONOMER

Subsystem: Cysteine and methionine metabolism